AGORA2 Escherichia coli P0304777 12, a genome-scale metabolic model of Escherichia coli P0304777 12: subsystems with one or two reactions

- 3-hydroxypropanoyl-CoA(4-) <-> H2O + acryloyl-CoA(4-) in the cytosol. 3-Hydroxypropionyl-CoA hydro-lyase, encoded by ECP030477712_RS12335 or ECP030477712_RS20710.
Subsystem: Carbon fixation pathways in prokaryotes

- CoA + 3-Oxoadipyl-CoA -> Acetyl-CoA + Succinyl-CoA in the cytosol. 3-oxoadipyl-CoA thiolase (EC 2.3.1.174), no gene assigned.
Subsystem: Benzoate degradation

- 4-nitrophenyl phosphate(2-) + H2O -> H+ + phosphate + 4-Hydroxynitrobenzene, p-Nitrophenol in the cytosol. 4-Nitrophenyl phosphate phosphohydrolase (EC 3.1.3.1, 3.1.3.2, 3.1.3.41), encoded by ECP030477712_RS01820.
- Benzamide + H2O -> benzoate + Ammonium in the cytosol. Acylamide aminohydrolase (EC 3.5.1.4), encoded by ECP030477712_RS01175.
Subsystem: Aminobenzoate degradation

- 4-Aminobutanal + H2O + NAD+ -> 4-Aminobutanoate + 2 H+ + NADH in the cytosol. Aminobutyraldehyde Dehydrogenase (EC 1.2.1.-, 1.2.1.19, 1.2.1.3), encoded by ECP030477712_RS07660.
- L-aspartate + H+ -> beta-alanine + CO2 in the cytosol. Aspartate 1-Decarboxylase (EC 4.1.1.11, 4.1.1.15), encoded by 1116173.3.136.peg.
Subsystem: Beta-alanine metabolism

- Benzamide [extracellular space] <-> Benzamide [periplasm]. Benzamide diffusion extracellular to periplasm, no gene assigned.
Subsystem: Transport, extracellular

- H2O + Isochorismate -> 2,3-Dihydro-2,3-dihydroxybenzoate + Pyruvate in the cytosol. isochorismatase (EC 3.3.2.1), encoded by ECP030477712_RS02805.
- 2,3-Dihydro-2,3-dihydroxybenzoate + NAD+ <-> 2,3-Dihydroxybenzoate + H+ + NADH in the cytosol. 2,3-dihydro-2,3-dihydroxybenzoate dehydrogenase (EC 1.3.1.28), encoded by ECP030477712_RS02810.
Subsystem: Biosynthesis of siderophore group nonribosomal peptides

- dTTP + D-Glucose 1-phosphate + H+ -> dTDP-glucose(2-) + Diphosphate in the cytosol. Glucose-1-Phosphate Thymidylyltransferase (EC 2.7.7.24), encoded by ECP030477712_RS20430 or ECP030477712_RS01720.
- dTDP-glucose(2-) -> dTDP-4-dehydro-6-deoxy-alpha-D-glucose(2-) + H2O in the cytosol. DTDPglucose 4, 6-Dehydratase (EC 4.2.1.46), encoded by ECP030477712_RS20425.
Subsystem: Nucleotide sugar metabolism

- H2O + Lactulose -> D-Fructose + D-Galactose in the cytosol. B-galactosidase (Lactulose), encoded by 1116173.3.338_12.peg.
Subsystem: Heparan sulfate degradation

- L-Glutamyl-tRNA(Glu) + H+ + NADPH -> L-Glutamate 1-semialdehyde + NADP+ + tRNA (Glu) in the cytosol. glutamyl-tRNA reductase (EC 1.2.1.70), encoded by ECP030477712_RS06205.
- ATP + L-glutamate + tRNA (Glu) -> AMP + L-Glutamyl-tRNA(Glu) + Diphosphate in the cytosol. Glutamyl-tRNA synthetase (EC 6.1.1.17), encoded by ECP030477712_RS12570.
Subsystem: tRNA Charging

- CO2 + H2O <-> H+ + Bicarbonate in the cytosol. Carboxylic Acid Dissociation (EC 4.2.1.1), encoded by ECP030477712_RS00640 or ECP030477712_RS01620.
Subsystem: Miscellaneous

- Isopentenyl diphosphate <-> Dimethylallyl diphosphate in the cytosol. Isopentenyl-Diphosphate D-Isomerase (EC 5.3.3.2), encoded by ECP030477712_RS15570.
Subsystem: Squalene and cholesterol synthesis

- H2O + Diphosphate -> H+ + 2 phosphate in the cytosol. Inorganic Diphosphatase (EC 3.6.1.1), encoded by ECP030477712_RS22835.
Subsystem: Oxidative phosphorylation

- ATP + H2O + Selenide -> AMP + phosphate + Selenophosphate in the cytosol. Selenophosphate Synthase (EC 2.7.9.3), encoded by ECP030477712_RS09260.
Subsystem: Selenoamino acid metabolism

- Naphthyl-2-methyl-succinic acid + Succinyl-CoA <-> Naphthyl-2-methyl-succinyl-CoA + Succinate in the cytosol. Acetyl-CoA:acetoacetyl-CoA transferase, alpha subunit (EC 2.8.3.8) (EC 2.8.3.-), encoded by (ECP030477712_RS08885 or ECP030477712_RS11755) and (ECP030477712_RS08885 or ECP030477712_RS11760).
Subsystem: Naphthalene degradation